One subsystem of Genome-scale model of Yarrowia lipolytica W29 (yhong075-sketch/iyali26_gem), a genome-scale metabolic model of Yarrowia lipolytica: 180 reactions and 1 gene.

1. raffinose invertase, EC 5.3.1.16
   raffinose + H2O -> D-fructose + melibiose  (extracellular)
   Genes: COBRAProtein7 [YALI1F07827g]

Boundary reactions, extracellular, leaves the system: (1-3)-beta-D-glucan; (R)-carnitine; (R)-lactate; (R)-mevalonate; (R)-pantothenate; (R,R)-2,3-butanediol; (S)-lactate; (S)-malate; 1-(sn-glycero-3-phospho)-1D-myo-inositol; 1-acylglycerophosphocholine; 2'-deoxyadenosine; 2'-deoxyguanosine; 2'-deoxyinosine; 2'-deoxyuridine; 2-isopropylmalate; 2-oxoglutarate; 4-aminobenzoate; 5-aminolevulinate; 5-formyltetrahydrofolic acid; 7,8-diaminononanoate; 8-amino-7-oxononanoate; 9H-xanthine; acetaldehyde; acetate; adenine; adenosine 3',5'-bismonophosphate; adenosine; allantoate; allantoin; trehalose; alpha-D-glucosamine 6-phosphate; bicarbonate; choline; citrate; cytidine; cytosine; D-arabinose; D-fructose; D-galactose; D-galacturonate; D-glucitol; D-mannose; D-ribose; D-xylose; decanoate; deoxycytidine; dTTP; episterol; ergosterol; ethanol; ethanolamine; fecosterol; FMN; folate; formate; fumarate; gamma-aminobutyrate; glutathione disulfide; glutathione; glycerol; L-glycine; glycolaldehyde; glyoxylate; guanine; guanosine; hexadecanal; hypoxanthine; inosine; iron_Fe; isoamyl acetate; isoamylol; L-alanine; L-arabinitol; L-arabinose; L-arginine; L-asparagine; L-aspartate; L-cysteine; L-glucitol; L-glutamate; L-glutamine; L-histidine; L-homoserine; L-isoleucine; L-leucine; L-lysine; L-methionine; L-phenylalanine; L-proline; L-serine; L-sorbose; L-threonine; L-tryptophan; L-tyrosine; L-valine; lanosterol; laurate; maltose; myo-inositol; nicotinate; NMN; octanoate; ornithine; oxaloacetate; palmitate; palmitoleate; pectin; putrescine; pyruvate; riboflavin; S-adenosyl-L-methionine; S-methyl-L-methionine; sn-glycero-3-phosphocholine; spermidine; spermine; stearate; succinate; sucrose; sulphite; taurine; TDP; TMP; thymidine; uracil; urea; uridine; xanthosine; xylitol; zymosterol; 14-demethyllanosterol; ergosta-5,7,22,24(28)-tetraen-3beta-ol; butyrate; hexanoate; oleate; myristate; raffinose; melibiose; D-arabinitol; 2-Deoxy-D-Ribose; Palatinose; Salicin; 5-aminopentanoate; D-Glucosamine; (R)-3-Hydroxybutanoate; 5-Keto-D-Gluconic Acid; malonate; 3-oxalomalate; Dihydroxy-Acetone; N-Acetyl-D-Glucosamine; D-gluconate.

Boundary reactions, extracellular, leaves the system: 2-oxobutanoate; Gly-Asp; Propanoate; Gly_Glu; Ala-Gly; Gly-Pro; Indole 3 acetonitrile; alpha_Aminopropiononitrile; gamma Amino gamma cyanobutanoate; hexadecane; triolein; tributyrin; D-Limonene; 3-dehydroshikimate.

Boundary reactions, extracellular, both ways: ammonium; biotin; carbon dioxide; D-glucose; H+_p+1; oxygen; phosphate; potassium_K.H; pyridoxine; sodium_Na.H; sulphate; thiamine; H2O; Magnesium; pyridoxal.

Subsystem: Exchange